# Phospholipid Biosynthesis CL(18:1(9Z)/16:1(9Z)/18:1(9Z)/14:0) (SMP0121945, PW123253)

Organism: Pseudomonas aeruginosa
Category: Metabolic
Propagated by homology from PW001620

## Summary
Phospholipids are membrane components in P. aeruginosa. All phospholipids contain sn-glycerol-3-phosphate esterified with fatty acids at the sn-1 and sn-2 positions. The reaction starts from a glycerone phosphate (dihydroxyacetone phosphate) produced in glycolysis. The glycerone phosphate is transformed into an sn-glycerol 3-phosphate (glycerol 3 phosphate) by NADPH-driven glycerol-3-phosphate dehydrogenase. sn-Glycerol 3-phosphate is transformed to a 1-acyl-sn-glycerol 3-phosphate (lysophosphatidic acid). This can be achieved by an sn-glycerol-3-phosphate acyltransferase that interacts either with a long-chain acyl-CoA or with an acyl-[acp]. The 1-acyl-sn-glycerol 3-phosphate is transformed into a 1,2-diacyl-sn-glycerol 3-phosphate (phosphatidic acid) through a 1-acylglycerol-3-phosphate O-acyltransferase. This compound is then converted into a CPD-diacylglycerol through a CTP phosphatidate cytididyltransferase. CPD-diacylglycerol can be transformed either into an L-1-phosphatidylserine or an L-1-phosphatidylglycerol-phosphate through a phosphatidylserine synthase or a phosphatidylglycerophosphate synthase, respectively. The L-1-phosphatidylserine transforms into L-1-phosphatidylethanolamine through a phosphatidylserine decarboxylase. On the other hand, L-1-phosphatidylglycerol-phosphate gets transformed into an L-1-phosphatidyl-glycerol through a phosphatidylglycerophosphatase. These 2 products combine to produce a cardiolipin and an ethanolamine. The L-1 phosphatidyl-glycerol can also interact with cardiolipin synthase resulting in a glycerol and a cardiolipin.

## Steps
1. Dihydroxyacetone phosphate + Hydrogen Ion + NADPH => NADP + Glycerol 3-phosphate; enzyme: glycerol-3-phosphate dehydrogenase (aerobic); EC 1.1.1.94
2. CDP-DG(18:1(9Z)/14:0) + Glycerol 3-phosphate => Cytidine monophosphate + PGP(18:1(9Z)/14:0) + Hydrogen Ion; EC 2.7.8.5
3. Water + PGP(18:1(9Z)/14:0) => PG(18:1(9Z)/14:0) + Phosphate; enzyme: phosphatidylglycerophosphatase
4. PG(18:1(9Z)/14:0) + PG(18:1(9Z)/16:1(9Z)) => Glycerol + CL(18:1(9Z)/16:1(9Z)/18:1(9Z)/14:0); enzyme: cardiolipin synthase (clsA); EC 2.7.8.-
5. acyl-[acp] + Glycerol 3-phosphate => a holo-[acyl-carrier protein] + LPA(18:1(9Z)/0:0); enzyme: Glycerol-3-phosphate acyltransferase (plsB); EC 2.3.1.15
6. LPA(18:1(9Z)/0:0) + acyl-[acp] => a holo-[acyl-carrier protein] + PA(18:1(9Z)/16:1(9Z)); EC 2.3.1.51
7. PA(18:1(9Z)/16:1(9Z)) + Cytidine triphosphate + Hydrogen Ion => CDP-DG(18:1(9Z)/16:1(9Z)) + Pyrophosphate
8. L-Serine + CDP-DG(18:1(9Z)/16:1(9Z)) => Cytidine monophosphate + Hydrogen Ion + PS(18:1(9Z)/16:1(9Z))
9. Hydrogen Ion + PS(18:1(9Z)/16:1(9Z)) => PE(18:1(9Z)/16:1(9Z)) + Carbon dioxide; enzyme: Phosphatidylserine decarboxylase proenzyme (psd)
10. PE(18:1(9Z)/16:1(9Z)) + PG(18:1(9Z)/14:0) => Ethanolamine + CL(18:1(9Z)/16:1(9Z)/18:1(9Z)/14:0)
11. LPA(18:1(9Z)/0:0) + Palmitoleyl-CoA => Coenzyme A + PA(18:1(9Z)/16:1(9Z))
12. Oleoyl-CoA + Glycerol 3-phosphate => Coenzyme A + LPA(18:1(9Z)/0:0); enzyme: Glycerol-3-phosphate acyltransferase (plsB)

## Linked pathways
Glycolysis and Pyruvate Dehydrogenase (SMP0000807) via Dihydroxyacetone phosphate

## Proteins
Cardiolipin synthase A (clsA, B7V5T6); acyl-[acp]; Phosphatidylserine decarboxylase proenzyme (psd, A6VD70); Glycerol-3-phosphate acyltransferase (plsB, B7V2U0)

## Metabolites
CDP-DG(18:1(9Z)/14:0); CDP-DG(18:1(9Z)/16:1(9Z)); CL(18:1(9Z)/16:1(9Z)/18:1(9Z)/14:0); Carbon dioxide; Coenzyme A; Cytidine monophosphate; Cytidine triphosphate; Dihydroxyacetone phosphate; Ethanolamine; Glycerol; Glycerol 3-phosphate; Hydrogen Ion; L-Serine; LPA(18:1(9Z)/0:0); NADP; NADPH; Oleoyl-CoA; PA(18:1(9Z)/16:1(9Z)); PE(18:1(9Z)/16:1(9Z)); PG(18:1(9Z)/14:0); PG(18:1(9Z)/16:1(9Z)); PGP(18:1(9Z)/14:0); PS(18:1(9Z)/16:1(9Z)); Palmitoleyl-CoA; Phosphate; Pyrophosphate; Water; a holo-[acyl-carrier protein]